Path2Models BMID000000142844: Fatty acid biosynthesis
Organism: Escherichia coli Xuzhou21
43 reactions and 17 genes.
The model assigns no subsystems; reactions are grouped by the KEGG pathway of their KEGG reaction, so a group may be only a fragment of its pathway. Arrows are two-way because the pipeline did not curate directions.

1. R07765 (MNXR1839_i), EC 1.3.1.93
   H(+) + NADH(2-) + (2E)-Octadecenoyl-[acp] <=> Octadecanoyl-[acyl-carrier protein] + NAD(+)  (intracellular)
   Genes: CDCO157_1781
   KEGG R07765

2. Hexadecanoyl-[acyl-carrier protein]:malonyl-CoA C-acyltransferase(decarboxylating, oxoacyl- and enoyl-reducing) (MNXR1835_i), EC 1.3.1.9, 2.3.1.86
   H(+) + NADH(2-) + trans-Hexadec-2-enoyl-[acp] <=> NAD(+) + palmitoyl-[acyl-carrier protein]  (intracellular)
   Genes: CDCO157_1781
   KEGG R04969

3. R07762 (MNXR36453_i), EC 2.3.1.179, 2.3.1.199, 2.3.1.41
   CO(2) + 3-Oxostearoyl-[acp] + holo-[acyl-carrier protein] <=> carboxyacetyl-[acyl-carrier protein] + palmitoyl-[acyl-carrier protein]  (intracellular)
   Genes: CDCO157_1408 or CDCO157_4078 or CDCO157_2972 or CDCO157_4075
   KEGG R07762

4. Hexadecanoyl-[acyl-carrier protein:malonyl-CoA C-acyltransferase(decarboxylating, oxoacyl- and enoyl-reducing and thioester-hydrolysing) (MNXR1836_i), EC 1.3.1.10, 2.3.1.85
   H(+) + trans-Hexadec-2-enoyl-[acp] + NADPH <=> NADP(+) + palmitoyl-[acyl-carrier protein]  (intracellular)
   Genes: CDCO157_1781
   KEGG R04970

5. R07763 (MNXR192_i), EC 1.1.1.100
   H(+) + 3-Oxostearoyl-[acp] + NADPH <=> 3-Hydroxyoctadecanoyl-[acp] + NADP(+)  (intracellular)
   Genes: CDCO157_1406 or CDCO157_4077
   KEGG R07763

6. R07764 (MNXR148_i), EC 4.2.1.134
   H2O + (2E)-Octadecenoyl-[acp] <=> 3-Hydroxyoctadecanoyl-[acp]  (intracellular)
   Genes: CDCO157_0180
   KEGG R07764

7. (3R)-3-Hydroxypalmitoyl-[acyl-carrier-protein]:NADP+ oxidoreductase (MNXR190_i), EC 1.1.1.100, 2.3.1.85, 2.3.1.86
   H(+) + 3-oxopalmitoyl-[acyl-carrier protein] + NADPH <=> (3R)-3-Hydroxypalmitoyl-[acyl-carrier protein] + NADP(+)  (intracellular)
   Genes: CDCO157_1406 or CDCO157_4077
   KEGG R04543

8. (3R)-3-Hydroxypalmitoyl-[acyl-carrier-protein] hydro-lyase (MNXR146_i), EC 2.3.1.85, 2.3.1.86, 4.2.1.59, 4.2.1.61
   H2O + trans-Hexadec-2-enoyl-[acp] <=> (3R)-3-Hydroxypalmitoyl-[acyl-carrier protein]  (intracellular)
   Genes: CDCO157_0180 or CDCO157_1012
   KEGG R04544

9. (3R)-3-Hydroxytetradecanoyl-[acyl-carrier-protein]:NADP+ oxidoreductase (MNXR188_i), EC 1.1.1.100, 2.3.1.85, 2.3.1.86
   H(+) + 3-Oxotetradecanoyl-[acp] + NADPH <=> (3R)-3-Hydroxytetradecanoyl-[acyl-carrier protein] + NADP(+)  (intracellular)
   Genes: CDCO157_1406 or CDCO157_4077
   KEGG R04566

10. (3R)-3-Hydroxypalmitoyl-[acyl-carrier-protein] hydro-lyase (MNXR144_i), EC 2.3.1.85, 2.3.1.86, 4.2.1.59, 4.2.1.61
   H2O + trans-Tetradec-2-enoyl-[acp] <=> (3R)-3-Hydroxytetradecanoyl-[acyl-carrier protein]  (intracellular)
   Genes: CDCO157_0180 or CDCO157_1012
   KEGG R04568

11. (3R)-3-Hydroxydodecanoyl-[acyl-carrier-protein]:NADP+ oxidoreductase (MNXR186_i), EC 1.1.1.100, 2.3.1.85, 2.3.1.86
   H(+) + 3-Oxododecanoyl-[acp] + NADPH <=> (R)-3-Hydroxydodecanoyl-[acp] + NADP(+)  (intracellular)
   Genes: CDCO157_1406 or CDCO157_4077
   KEGG R04964

12. (3R)-3-Hydroxybutanoyl-[acyl-carrier-protein] hydro-lyase (MNXR142_i), EC 2.3.1.85, 2.3.1.86, 4.2.1.58, 4.2.1.59, 4.2.1.60, 4.2.1.61
   H2O + trans-Dodec-2-enoyl-[acp] <=> (R)-3-Hydroxydodecanoyl-[acp]  (intracellular)
   Genes: CDCO157_0180 or CDCO157_1012
   KEGG R04965

13. (3R)-3-Hydroxydecanoyl-[acyl-carrier-protein]:NADP+ oxidoreductase (MNXR185_i), EC 1.1.1.100, 2.3.1.85, 2.3.1.86
   H(+) + 3-Oxodecanoyl-[acp] + NADPH <=> (3R)-3-Hydroxydecanoyl-[acyl-carrier protein] + NADP(+)  (intracellular)
   Genes: CDCO157_1406 or CDCO157_4077
   KEGG R04534

14. (3R)-3-Hydroxybutanoyl-[acyl-carrier-protein] hydro-lyase (MNXR141_i), EC 2.3.1.85, 2.3.1.86, 4.2.1.58, 4.2.1.59, 4.2.1.60, 4.2.1.61
   H2O + trans-Dec-2-enoyl-[acp] <=> (3R)-3-Hydroxydecanoyl-[acyl-carrier protein]  (intracellular)
   Genes: CDCO157_0180 or CDCO157_1012
   KEGG R04535

15. (3R)-3-Hydroxyoctanoyl-[acyl-carrier-protein]:NADP+ oxidoreductase (MNXR196_i), EC 1.1.1.100, 2.3.1.85, 2.3.1.86
   H(+) + 3-Oxooctanoyl-[acp] + NADPH <=> (3R)-3-Hydroxyoctanoyl-[acyl-carrier protein] + NADP(+)  (intracellular)
   Genes: CDCO157_1406 or CDCO157_4077
   KEGG R04536

16. (3R)-3-Hydroxybutanoyl-[acyl-carrier-protein] hydro-lyase (MNXR152_i), EC 2.3.1.85, 2.3.1.86, 4.2.1.58, 4.2.1.59, 4.2.1.61
   H2O + trans-Oct-2-enoyl-[acp] <=> (3R)-3-Hydroxyoctanoyl-[acyl-carrier protein]  (intracellular)
   Genes: CDCO157_0180 or CDCO157_1012
   KEGG R04537

17. (3R)-3-Hydroxyhexanoyl-[acyl-carrier-protein]:NADP+ oxidoreductase (MNXR195_i), EC 1.1.1.100, 2.3.1.85, 2.3.1.86
   H(+) + 3-Oxohexanoyl-[acp] + NADPH <=> (R)-3-Hydroxyhexanoyl-[acp] + NADP(+)  (intracellular)
   Genes: CDCO157_1406 or CDCO157_4077
   KEGG R04953

18. (3R)-3-Hydroxybutanoyl-[acyl-carrier-protein] hydro-lyase (MNXR151_i), EC 2.3.1.85, 2.3.1.86, 4.2.1.58, 4.2.1.59
   H2O + trans-Hex-2-enoyl-[acp] <=> (R)-3-Hydroxyhexanoyl-[acp]  (intracellular)
   Genes: CDCO157_0180 or CDCO157_1012
   KEGG R04954

19. (3R)-3-Hydroxybutanoyl-[acyl-carrier protein]:NADP+ oxidoreductase (MNXR15709_i), EC 1.1.1.100, 2.3.1.85, 2.3.1.86
   H(+) + acetoacetyl-[acyl-carrier protein] + NADPH <=> NADP(+) + (3R)-3-Hydroxybutanoyl-[acyl-carrier protein]  (intracellular)
   Genes: CDCO157_1406 or CDCO157_4077
   KEGG R04533

20. (3R)-3-Hydroxybutanoyl-[acyl-carrier-protein] hydro-lyase (MNXR7646_i), EC 4.2.1.58, 4.2.1.59
   H2O + But-2-enoyl-[acyl-carrier protein] <=> (3R)-3-Hydroxybutanoyl-[acyl-carrier protein]  (intracellular)
   Genes: CDCO157_0180 or CDCO157_1012
   KEGG R04428

21. Tetradecanoyl-[acyl-carrier protein]:malonyl-CoA C-acyltransferase(decarboxylating, oxoacyl- and enoyl-reducing and thioester-hydrolysing) (MNXR1832_i), EC 1.3.1.10, 2.3.1.85
   H(+) + trans-Tetradec-2-enoyl-[acp] + NADPH <=> NADP(+) + myristoyl-[acyl-carrier protein]  (intracellular)
   Genes: CDCO157_1781
   KEGG R04967

22. Tetradecanoyl-[acyl-carrier protein]:malonyl-[acyl-carrier-protein] C-acyltransferase (decarboxylating) (MNXR36129_i), EC 2.3.1.179, 2.3.1.180, 2.3.1.41, 2.3.1.85, 2.3.1.86
   CO(2) + 3-oxopalmitoyl-[acyl-carrier protein] + holo-[acyl-carrier protein] <=> carboxyacetyl-[acyl-carrier protein] + myristoyl-[acyl-carrier protein]  (intracellular)
   Genes: CDCO157_1408 or CDCO157_4078 or CDCO157_2972 or CDCO157_4075
   KEGG R04968

23. Acyl-[acyl-carrier-protein]:malonyl-[acyl-carrier-protein] C-acyltransferase (decarboxylating) (MNXR36022_i), EC 2.3.1.179, 2.3.1.180, 2.3.1.41, 2.3.1.85, 2.3.1.86
   acetyl-[acyl-carrier protein] + carboxyacetyl-[acyl-carrier protein] <=> acetoacetyl-[acyl-carrier protein] + CO(2) + holo-[acyl-carrier protein]  (intracellular)
   Genes: CDCO157_1404 or CDCO157_2972 or CDCO157_4075 or CDCO157_1408 or CDCO157_4078
   KEGG R04355

24. acetyl-CoA:[acyl-carrier-protein] S-acetyltransferase (MNXR35617_i), EC 2.3.1.179, 2.3.1.180, 2.3.1.38, 2.3.1.41, 2.3.1.85, 2.3.1.86
   CoA + acetyl-[acyl-carrier protein] <=> acetyl-CoA(4-) + holo-[acyl-carrier protein]  (intracellular)
   Genes: CDCO157_1404
   KEGG R01624

25. dodecanoyl-[acyl-carrier-protein]:malonyl-[acyl-carrier-protein] C-acyltransferase (decarboxylating) (MNXR54913_i), EC 2.3.1.179, 2.3.1.180, 2.3.1.41, 2.3.1.85, 2.3.1.86
   CO(2) + 3-Oxotetradecanoyl-[acp] + holo-[acyl-carrier protein] <=> carboxyacetyl-[acyl-carrier protein] + a dodecanoyl-[acp]  (intracellular)
   Genes: CDCO157_1408 or CDCO157_4078 or CDCO157_2972 or CDCO157_4075
   KEGG R04726

26. Dodecanoyl-[acyl-carrier protein]:malonyl-CoA C-acyltransferase(decarboxylating, oxoacyl- and enoyl-reducing) (MNXR55308_i), EC 1.3.1.9, 2.3.1.86
   H(+) + NADH(2-) + trans-Dodec-2-enoyl-[acp] <=> a dodecanoyl-[acp] + NAD(+)  (intracellular)
   Genes: CDCO157_1781
   KEGG R04724

27. Dodecanoyl-[acyl-carrier protein]: malonyl-CoA C-acyltransferase(decarboxylating, oxoacyl- and enoyl-reducing and thioester-hydrolysing) (MNXR55309_i), EC 1.3.1.10, 2.3.1.85
   H(+) + trans-Dodec-2-enoyl-[acp] + NADPH <=> NADP(+) + a dodecanoyl-[acp]  (intracellular)
   Genes: CDCO157_1781
   KEGG R04725

28. Decanoyl-[acyl-carrier protein]:malonyl-CoA C-acyltransferase(decarboxylating, oxoacyl- and enoyl-reducing and thioester-hydrolysing) (MNXR1826_i), EC 1.3.1.10, 2.3.1.85
   H(+) + trans-Dec-2-enoyl-[acp] + NADPH <=> decanoyl-[acyl-carrier protein] + NADP(+)  (intracellular)
   Genes: CDCO157_1781
   KEGG R04962

29. Decanoyl-[acyl-carrier protein]:malonyl-[acyl-carrier-protein] C-acyltransferase (decarboxylating) (MNXR36128_i), EC 2.3.1.179, 2.3.1.180, 2.3.1.41, 2.3.1.85, 2.3.1.86
   CO(2) + 3-Oxododecanoyl-[acp] + holo-[acyl-carrier protein] <=> decanoyl-[acyl-carrier protein] + carboxyacetyl-[acyl-carrier protein]  (intracellular)
   Genes: CDCO157_1408 or CDCO157_4078 or CDCO157_2972 or CDCO157_4075
   KEGG R04963

30. Decanoyl-[acyl-carrier protein]:malonyl-CoA C-acyltransferase(decarboxylating, oxoacyl- and enoyl-reducing) (MNXR1825_i), EC 1.3.1.9, 2.3.1.86
   H(+) + NADH(2-) + trans-Dec-2-enoyl-[acp] <=> decanoyl-[acyl-carrier protein] + NAD(+)  (intracellular)
   Genes: CDCO157_1781
   KEGG R04961

31. Tetradecanoyl-[acyl-carrier protein]:malonyl-CoA C-acyltransferase(decarboxylating, oxoacyl- and enoyl-reducing) (MNXR1831_i), EC 1.3.1.9, 2.3.1.86
   H(+) + NADH(2-) + trans-Tetradec-2-enoyl-[acp] <=> myristoyl-[acyl-carrier protein] + NAD(+)  (intracellular)
   Genes: CDCO157_1781
   KEGG R04966

32. Octanoyl-[acyl-carrier protein]:malonyl-CoA C-acyltransferase(decarboxylating, oxoacyl- and enoyl-reducing) (MNXR1847_i), EC 1.3.1.9, 2.3.1.86
   H(+) + NADH(2-) + trans-Oct-2-enoyl-[acp] <=> NAD(+) + octanoyl-[acyl-carrier protein]  (intracellular)
   Genes: CDCO157_1781
   KEGG R04958

33. Hexanoyl-[acyl-carrier protein]:malonyl-CoA C-acyltransferase(decarboxylating, oxoacyl- and enoyl-reducing) (MNXR1845_i), EC 1.3.1.9, 2.3.1.86
   H(+) + NADH(2-) + trans-Hex-2-enoyl-[acp] <=> Hexanoyl-[acp] + NAD(+)  (intracellular)
   Genes: CDCO157_1781
   KEGG R04955

34. hexanoyl-[acyl-carrier protein]:malonyl-[acyl-carrier-protein] C-acyltransferase (decarboxylating) (MNXR36126_i), EC 2.3.1.179, 2.3.1.180, 2.3.1.41, 2.3.1.85, 2.3.1.86
   CO(2) + 3-Oxooctanoyl-[acp] + holo-[acyl-carrier protein] <=> carboxyacetyl-[acyl-carrier protein] + Hexanoyl-[acp]  (intracellular)
   Genes: CDCO157_1408 or CDCO157_4078 or CDCO157_2972 or CDCO157_4075
   KEGG R04957

35. Hexanoyl-[acyl-carrier protein]:oxoacyl- and enoyl-reducing and thioester-hydrolysing) (MNXR1846_i), EC 1.3.1.10, 2.3.1.85
   H(+) + trans-Hex-2-enoyl-[acp] + NADPH <=> Hexanoyl-[acp] + NADP(+)  (intracellular)
   Genes: CDCO157_1781
   KEGG R04956

36. Octanoyl-[acyl-carrier protein]:malonyl-CoA C-acyltransferase(decarboxylating, oxoacyl- and enoyl-reducing and thioester-hydrolysing) (MNXR1848_i), EC 1.3.1.10, 2.3.1.85
   H(+) + trans-Oct-2-enoyl-[acp] + NADPH <=> NADP(+) + octanoyl-[acyl-carrier protein]  (intracellular)
   Genes: CDCO157_1781
   KEGG R04959

37. Butyryl-[acyl-carrier protein]:malonyl-CoA C-acyltransferase(decarboxylating, oxoacyl- and enoyl-reducing and thioester-hydrolysing) (MNXR1844_i), EC 1.3.1.10
   H(+) + But-2-enoyl-[acyl-carrier protein] + NADPH <=> Butyryl-[acp] + NADP(+)  (intracellular)
   Genes: CDCO157_1781
   KEGG R04430

38. butyryl-[acyl-carrier protein]:malonyl-[acyl-carrier-protein] C-acyltransferase (decarboxylating) (MNXR36125_i), EC 2.3.1.179, 2.3.1.180, 2.3.1.41, 2.3.1.85, 2.3.1.86
   CO(2) + 3-Oxohexanoyl-[acp] + holo-[acyl-carrier protein] <=> carboxyacetyl-[acyl-carrier protein] + Butyryl-[acp]  (intracellular)
   Genes: CDCO157_1408 or CDCO157_4078 or CDCO157_2972 or CDCO157_4075
   KEGG R04952

39. Butyryl-[acyl-carrier protein]:malonyl-CoA C-acyltransferase(decarboxylating, oxoacyl- and enoyl-reducing) (MNXR1843_i), EC 1.3.1.9, 2.3.1.86
   H(+) + NADH(2-) + But-2-enoyl-[acyl-carrier protein] <=> Butyryl-[acp] + NAD(+)  (intracellular)
   Genes: CDCO157_1781
   KEGG R04429

40. Octanoyl-[acyl-carrier protein]:malonyl-[acyl-carrier-protein] C-acyltransferase (decarboxylating) (MNXR36127_i), EC 2.3.1.179, 2.3.1.180, 2.3.1.41, 2.3.1.85, 2.3.1.86
   CO(2) + 3-Oxodecanoyl-[acp] + holo-[acyl-carrier protein] <=> carboxyacetyl-[acyl-carrier protein] + octanoyl-[acyl-carrier protein]  (intracellular)
   Genes: CDCO157_1408 or CDCO157_4078 or CDCO157_2972 or CDCO157_4075
   KEGG R04960

41. Malonyl-CoA:[acyl-carrier-protein] S-malonyltransferase (MNXR35619_i), EC 2.3.1.0, 2.3.1.39, 2.3.1.85, 2.3.1.86
   CoA + carboxyacetyl-[acyl-carrier protein] <=> malonyl-CoA(5-) + holo-[acyl-carrier protein]  (intracellular)
   Genes: CDCO157_1243 or CDCO157_1405
   KEGG R01626

42. Acetyl-CoA:carbon-dioxide ligase (ADP-forming) (MNXR358_i), EC 6.4.1.2
   H(+) + malonyl-CoA(5-) + ADP + phosphate <=> acetyl-CoA(4-) + ATP + bicarbonate  (intracellular)
   Genes: CDCO157_0185 or CDCO157_2964 or CDCO157_3867 or CDCO157_3868
   KEGG R00742

43. Palmitate:CoA ligase (AMP-forming) (MNXR2003_i), EC 6.2.1.12, 6.2.1.3
   diphosphate(3-) + AMP + palmitoyl-CoA <=> palmitate + CoA + ATP  (intracellular)
   Genes: CDCO157_2348
   KEGG R01280

Genes: CDCO157_1781, CDCO157_0180, CDCO157_1408, CDCO157_4078, CDCO157_2972, CDCO157_4075, CDCO157_1406, CDCO157_4077, CDCO157_1404, CDCO157_1012, CDCO157_1243, CDCO157_1405, CDCO157_2348, CDCO157_0185, CDCO157_2964, CDCO157_3867, CDCO157_3868